638 (emmaatlls/git_repository_emma): NAD Metabolism
Organism: an organism or community that the file does not name
3 reactions and 2 genes.
The model file names no subsystems; reactions are grouped by the subsystem or pathway that their identifiers have in BiGG, VMH, KEGG or MetaCyc, so a group may be only a fragment of its pathway.

- ATP + Deamino-NAD+ + L-Glutamine + H2O -> AMP + L-Glutamate + H+ + NAD+ + Diphosphate in the cytosol. Nicotinate-mononucleotide adenylyltransferase (EC 6.3.5.1), encoded by PIEJJB_00686.
- H2O + NMN -> Phosphate + N Ribosylnicotinamide in the cytosol. Nicotinamide ribonucleotide phosphohydrolase (EC 3.1.3.-, 3.1.3.5), encoded by PIEJJB_03179.
- H2O + Nicotinate D-ribonucleotide -> Nicotinate D-ribonucleoside + Phosphate in the cytosol. 5'-nucleotidase (EC 3.1.3.-, 3.1.3.5), encoded by PIEJJB_03179.

Genes: PIEJJB_00686, PIEJJB_03179